Fischerella-sp-NIES-3754 (paromita98/RECONSTRUCTION-OF-GENOME-SCALE-METABOLIC-MODEL): L-ascorbate biosynthesis VI (engineered pathway)
Organism: an organism or community that the file does not name
5 reactions.

1. D-Glucono-1,5-lactone lactonohydrolase (rxn01107_c0), EC 3.1.1.17
   H2O + Gluconolactone → H+ + GLCN  (cytosol)

2. L-Arabinono-1,5-lactone lactonohydrolase (rxn01829_c0), EC 3.1.1.17
   H2O + L-Arabinono-1,5-lactone → H+ + L-Arabinonate  (cytosol)

3. L-Gulono-1,4-lactone lactonohydrolase (rxn02100_c0), EC 3.1.1.17
   H2O + L-Gulonolactone ⇌ H+ + Gulonate  (cytosol)

4. epsilon-Caprolactone lactonohydrolase (rxn02663_c0), EC 3.1.1.17
   H2O + 2-Oxepanone → H+ + 6-Hydroxyhexanoate  (cytosol)

5. L-Dehydroascorbate lactonohydrolase (rxn03275_c0), EC 3.1.1.17
   H2O + Dehydroascorbate → 2,3-Dioxo-L-gulonate  (cytosol)